SRR9206036.asm1 (Gibbons-Lab/2021_microbiome_course_data): Cofactor and Prosthetic Group Metabolism
Organism: an organism or community that the file does not name
15 reactions and 19 genes.
The model file names no subsystems; reactions are grouped by the subsystem or pathway that their identifiers have in BiGG, VMH, KEGG or MetaCyc, so a group may be only a fragment of its pathway.

1. GTP cyclohydrolase II
   GTP + 3 H2O -> 2 5 Diamino 6 hydroxy 4 5 phosphoribosylamino pyrimidine + Formate + 2 H+ + Diphosphate  (cytosol)
   Genes: k141_65_145

2. ATP:GTP 3'-diphosphotransferase, EC 2.7.6.5
   ATP + GTP -> AMP + Guanosine 3'-diphosphate 5'-triphosphate + H+  (cytosol)
   Genes: k141_65_196

3. Nicotinamide ribonucleotide phosphohydrolase
   H2O + NMN -> Phosphate + N Ribosylnicotinamide  (cytosol)
   Genes: k141_9_198

4. Purine-nucleoside phosphorylase
   Phosphate + N Ribosylnicotinamide <-> Nicotinamide + Alpha-D-Ribose 1-phosphate + H+  (cytosol)
   Genes: k141_65_23

5. Nucleotide phosphatase
   Nicotinate D-ribonucleoside + Phosphate <-> Nicotinate + Alpha-D-Ribose 1-phosphate + H+  (cytosol)
   Genes: k141_65_23

6. Pantothenate synthase
   Beta-Alanine + ATP + (R)-Pantoate -> AMP + (R)-Pantothenate + Diphosphate + H+  (cytosol)
   Genes: k141_64_13

7. Phosphopantothenate-cysteine ligase
   D-4'-Phosphopantothenate + CTP + L-Cysteine -> N-((R)-4-Phosphopantothenoyl)-L-cysteine + CMP + Diphosphate + H+  (cytosol)
   Genes: k141_9_247

8. Riboflavin synthase
   4-(1-D-Ribitylamino)-5-aminouracil + 3,4-dihydroxy-2-butanone 4-phosphate -> 6,7-Dimethyl-8-(1-D-ribityl)lumazine + 2 H2O + Phosphate  (cytosol)
   Genes: k141_9_161

9. Staphyloferrin A Mediated Iron Acquisition
   Fe2+ + Staphyloferrin A <-> Iron bound extracellular staphyloferrin A  (extracellular space)
   Genes: k141_9_208

10. Staphyloferrin B Mediated Iron Acquisition
   Fe2+ + Staphyloferrin B <-> Iron bound extracellular staphyloferrin B  (extracellular space)
   Genes: k141_9_208

11. Superoxide dismutase
   2 Superoxide anion + 2 H+ -> Hydrogen peroxide + O2  (cytosol)
   Genes: k141_9_290

12. Hydrogen peroxide reductase (thioredoxin), EC 1.11.1.15, 1.11.1.16
   Hydrogen peroxide + Reduced thioredoxin -> 2 H2O + Oxidized thioredoxin  (cytosol)
   Genes: k141_12_41 or k141_65_153 or k141_65_36 or (k141_12_41 and k141_46_197) or (k141_12_41 and k141_65_36) or (k141_65_153 and k141_65_36) or (k141_65_193 and k141_65_36) or (k141_12_40 and k141_12_41 and k141_65_36)

13. Glycine-cleavage complex
   GcvH N6-(lipoyl)lysine + Glycine + H+ -> CO2 + S-Aminomethyldihydrolipoylprotein (gcvH)  (cytosol)
   Genes: k141_9_196 and k141_9_257

14. Glycine cleavage complex
   S-Aminomethyldihydrolipoylprotein (gcvH) + 5,6,7,8-Tetrahydrofolate -> Dihydrolipolprotein (gcvH) + 5,10-Methylenetetrahydrofolate + Ammonium  (cytosol)
   Genes: k141_21_208 and k141_9_257

15. Glycine-cleavage complex
   Dihydrolipolprotein (gcvH) + NAD+ <-> GcvH N6-(lipoyl)lysine + H+ + NADH  (cytosol)
   Genes: k141_65_172 and k141_9_257